Mycobacterium_fortuitum_subsp_fortuitum_DSM_46621 (opencobra/cobratoolbox): Transport, extracellular (part 2 of 2)
Organism: Mycolicibacterium fortuitum
171 reactions and 112 genes.

reaction | equation | compartment | EC | gene rule | PMID
GLYTYRabc: Glycyl-L-tyrosine transport via ABC system | H2O [cytosol] + ATP [cytosol] + Glycyl-L-tyrosine [extracellular space] -> H+ [cytosol] + phosphate [cytosol] + ADP [cytosol] + Glycyl-L-tyrosine [cytosol] | several | - | g.25575.CDS.4468 or g.25575.CDS.463 or g.25575.CDS.4149 | -
GLYt2r: glycine reversible transport via proton symport | H+ [extracellular space] + Glycine [extracellular space] <-> H+ [cytosol] + Glycine [cytosol] | several | - | g.25575.CDS.516 | -
GTHRDt2: glutathione transport | Reduced glutathione [extracellular space] -> Reduced glutathione [cytosol] | several | - | - | -
GUAt2: guanine transport in via proton symport | H+ [extracellular space] + Guanine [extracellular space] -> H+ [cytosol] + Guanine [cytosol] | several | - | - | -
H2Ot: H2O transport via diffusion | H2O [extracellular space] <-> H2O [cytosol] | several | - | unknown gene | -
H2St: h2s transport (diffusion) | Hydrogen sulfide [extracellular space] <-> Hydrogen sulfide [cytosol] | several | - | - | -
HEMEti: Heme transport via ABC system | H2O [cytosol] + ATP [cytosol] + Protoheme [extracellular space] -> H+ [cytosol] + phosphate [cytosol] + ADP [cytosol] + Protoheme [cytosol] | several | 3.6.3.41 | - | -
HEXSabc: hexanesulfonate transport via ABC system | H2O [cytosol] + ATP [cytosol] + hexanesulfonate [extracellular space] -> H+ [cytosol] + phosphate [cytosol] + ADP [cytosol] + hexanesulfonate [cytosol] | several | - | (g.25575.CDS.4229 or g.25575.CDS.5169) and (g.25575.CDS.4890 or g.25575.CDS.5299 or g.25575.CDS.3357) and g.25575.CDS.4605 | -
HG2abc: Mercury (Hg+2) ABC transporter | H2O [cytosol] + ATP [cytosol] + Hg2+ [cytosol] -> H+ [cytosol] + phosphate [cytosol] + ADP [cytosol] + Hg2+ [extracellular space] | several | - | g.25575.CDS.5982 or g.25575.CDS.277 or g.25575.CDS.683 or g.25575.CDS.442 or g.25575.CDS.4807 | -
HISTAt2: Histamine transport out via proton symport | H+ [cytosol] + histamium [cytosol] -> H+ [extracellular space] + histamium [extracellular space] | several | - | - | -
HISt2r: L-histidine reversible transport via proton symport | H+ [extracellular space] + L-histidine [extracellular space] <-> H+ [cytosol] + L-histidine [cytosol] | several | - | - | -
HPPPNte: 3-(3-hydroxy-phenyl)propionate transport in via proton symport reversible | H+ [extracellular space] + 3-(3-hydroxy-phenyl)propionate [extracellular space] <-> H+ [cytosol] + 3-(3-hydroxy-phenyl)propionate [cytosol] | several | - | - | -
HYXNt: Hypoxanthine transport | Hypoxanthine [extracellular space] <-> Hypoxanthine [cytosol] | several | - | g.25575.CDS.4010 | -
ILEabc: L-isoleucine transport via ABC system | H2O [cytosol] + ATP [cytosol] + L-isoleucine [extracellular space] -> H+ [cytosol] + phosphate [cytosol] + ADP [cytosol] + L-isoleucine [cytosol] | several | - | g.25575.CDS.5528 or g.25575.CDS.5021 or g.25575.CDS.5288 or g.25575.CDS.5647 or g.25575.CDS.5391 | -
ILEt2r: L-isoleucine reversible transport via proton symport | H+ [extracellular space] + L-isoleucine [extracellular space] <-> H+ [cytosol] + L-isoleucine [cytosol] | several | - | g.25575.CDS.4972 | -
IND3ACt2r: Indole-3-acetate transport in via proton symport reversible | H+ [extracellular space] + indole-3-acetate [extracellular space] <-> H+ [cytosol] + indole-3-acetate [cytosol] | several | - | - | -
ISETACabc: isethionate transport via ABC system | H2O [cytosol] + ATP [cytosol] + Isethionic acid [extracellular space] -> H+ [cytosol] + phosphate [cytosol] + ADP [cytosol] + Isethionic acid [cytosol] | several | - | (g.25575.CDS.5169 or g.25575.CDS.4229) and g.25575.CDS.4605 and (g.25575.CDS.3357 or g.25575.CDS.4890 or g.25575.CDS.5299) | -
LCYSTabc: L-cysteate transport via ABC system | H2O [cytosol] + ATP [cytosol] + L-cysteate(1-) [extracellular space] -> H+ [cytosol] + phosphate [cytosol] + ADP [cytosol] + L-cysteate(1-) [cytosol] | several | - | (g.25575.CDS.4229 or g.25575.CDS.5169) and (g.25575.CDS.3357 or g.25575.CDS.4890 or g.25575.CDS.5299) and g.25575.CDS.4605 | -
LEUabc: L-leucine transport via ABC system | H2O [cytosol] + ATP [cytosol] + L-leucine [extracellular space] -> H+ [cytosol] + phosphate [cytosol] + ADP [cytosol] + L-leucine [cytosol] | several | - | g.25575.CDS.5528 or g.25575.CDS.5021 or g.25575.CDS.5288 or g.25575.CDS.5647 or g.25575.CDS.5391 | -
LEUt2r: L-leucine reversible transport via proton symport | H+ [extracellular space] + L-leucine [extracellular space] <-> H+ [cytosol] + L-leucine [cytosol] | several | - | g.25575.CDS.4972 | -
LYSt3r: L-lysine transport out via proton antiport reversible | H+ [extracellular space] + L-lysinium(1+) [cytosol] <-> H+ [cytosol] + L-lysinium(1+) [extracellular space] | several | - | g.25575.CDS.4008 | -
MALTHXabc: maltohexaose transport via ABC system | H2O [cytosol] + ATP [cytosol] + Maltohexaose [extracellular space] -> H+ [cytosol] + phosphate [cytosol] + ADP [cytosol] + Maltohexaose [cytosol] | several | - | g.25575.CDS.4967 or g.25575.CDS.4377 | -
MALTTRabc: Maltotriose transport via ABC system | H2O [cytosol] + ATP [cytosol] + maltotriose [extracellular space] -> H+ [cytosol] + phosphate [cytosol] + ADP [cytosol] + maltotriose [cytosol] | several | 3.6.3 | unknown gene and g.25575.CDS.4377 and g.25575.CDS.4967 and unknown gene | -
MALTabc: maltose transport via ABC system | H2O [cytosol] + ATP [cytosol] + Maltose [extracellular space] -> H+ [cytosol] + phosphate [cytosol] + ADP [cytosol] + Maltose [cytosol] | several | 3.6.3.19 | (g.25575.CDS.170 and unknown genes or (g.25575.CDS.4967 and unknown gene and g.25575.CDS.4377) | -
MALTpts: maltose transport via PEP:Pyr PTS | Phosphoenolpyruvate [cytosol] + Maltose [extracellular space] -> pyruvate [cytosol] + Maltose 6-phosphate [cytosol] | several | - | g.25575.CDS.2200 and unknown gene and g.25575.CDS.2534 and unknown gene | -
MANpts: D-mannose transport via PEP:Pyr PTS | Phosphoenolpyruvate [cytosol] + D-Mannose [extracellular space] -> pyruvate [cytosol] + D-Mannose 6-phosphate [cytosol] | several | - | unknown gene and g.25575.CDS.2200 and unknown gene and g.25575.CDS.2534 and unknown gene | -
MANt2r: D-mannose transport in via proton symport reversible | H+ [extracellular space] + D-Mannose [extracellular space] <-> H+ [cytosol] + D-Mannose [cytosol] | several | - | g.25575.CDS.421 | -
METALAabc: L-methionyl-L-alanine transport via ABC system | H2O [cytosol] + ATP [cytosol] + L-methionyl-L-alanine [extracellular space] -> H+ [cytosol] + phosphate [cytosol] + ADP [cytosol] + L-methionyl-L-alanine [cytosol] | several | - | g.25575.CDS.4468 or g.25575.CDS.463 or g.25575.CDS.4149 | -
METSOXR1r: L-methionine-S-oxide reductase, reversible | Reduced thioredoxin + L-Methionine Sulfoxide <-> H2O + Oxidized thioredoxin + L-methionine | cytosol | - | g.25575.CDS.5458 | -
METt2r: L-methionine reversible transport via proton symport | H+ [extracellular space] + L-methionine [extracellular space] <-> H+ [cytosol] + L-methionine [cytosol] | several | - | - | -
MNLpts: mannitol transport via PEP:Pyr PTS | Phosphoenolpyruvate [cytosol] + D-Mannitol [extracellular space] -> pyruvate [cytosol] + D-Mannitol 1-phosphate [cytosol] | several | - | unknown gene and g.25575.CDS.2200 and unknown gene and g.25575.CDS.2534 and unknown gene | -
MNt2: manganese transport in via proton symport | H+ [extracellular space] + Mn2+ [extracellular space] -> H+ [cytosol] + Mn2+ [cytosol] | several | - | g.25575.CDS.3838 or g.25575.CDS.206 | -
MOPSabc: MOPS transport via ABC system | H2O [cytosol] + ATP [cytosol] + 3-(n-Morpholino)Propanesulfonic Acid [extracellular space] -> H+ [cytosol] + phosphate [cytosol] + ADP [cytosol] + 3-(n-Morpholino)Propanesulfonic Acid [cytosol] | several | - | (g.25575.CDS.5169 or g.25575.CDS.4229) and (g.25575.CDS.5299 or g.25575.CDS.4890 or g.25575.CDS.3357) and g.25575.CDS.4605 | -
MSO3abc: methanesulfonate transport via ABC system (periplasm) | H2O [cytosol] + ATP [cytosol] + methanesulfonate [extracellular space] -> H+ [cytosol] + phosphate [cytosol] + ADP [cytosol] + methanesulfonate [cytosol] | several | - | (g.25575.CDS.5169 or g.25575.CDS.4229) and g.25575.CDS.4605 and (g.25575.CDS.3357 or g.25575.CDS.4890 or g.25575.CDS.5299) | -
NACt2r: Nicotinic acid transport by proton symport reversible | H+ [cytosol] + Nicotinate [cytosol] <-> H+ [extracellular space] + Nicotinate [extracellular space] | several | - | - | -
NAt3_1: sodium proton antiporter (H:NA is 1:1) | H+ [extracellular space] + Sodium [cytosol] <-> H+ [cytosol] + Sodium [extracellular space] | several | - | g.25575.CDS.2858 or (g.25575.CDS.3797 or g.25575.CDS.2568 or g.25575.CDS.329) or (unknown gene and (g.25575.CDS.329 or g.25575.CDS.2568 or g.25575.CDS.3797)) | -
NH4tb | Ammonium [extracellular space] <-> Ammonium [cytosol] | several | - | g.25575.CDS.5598 or g.25575.CDS.2227 or g.25575.CDS.635 | -
NIabc: nickel transport via ABC system | H2O [cytosol] + ATP [cytosol] + nickel [extracellular space] -> H+ [cytosol] + phosphate [cytosol] + ADP [cytosol] + nickel [cytosol] | several | 3.6.3.24 | g.25575.CDS.3915 | -
NMNP: NMN permease | NMN [extracellular space] -> NMN [cytosol] | several | - | g.25575.CDS.4980 or g.25575.CDS.4461 | -
NO2t2r: nitrite transport in via proton symport, reversible | H+ [extracellular space] + Nitrite [extracellular space] <-> H+ [cytosol] + Nitrite [cytosol] | several | - | g.25575.CDS.3596 or g.25575.CDS.2168 or g.25575.CDS.1517 | -
NO3t2: nitrate transport in via proton symport | H+ [extracellular space] + Nitrate [extracellular space] -> H+ [cytosol] + Nitrate [cytosol] | several | - | g.25575.CDS.3596 or g.25575.CDS.2168 or g.25575.CDS.1517 | -
O2t: o2 transport (diffusion) | O2 [extracellular space] <-> O2 [cytosol] | several | - | unknown gene | -
OCDCAt2: Octadecanoate transport via proton symport | H+ [extracellular space] + octadecanoate (n-C18:0) [extracellular space] -> H+ [cytosol] + octadecanoate (n-C18:0) [cytosol] | several | - | unknown gene | -
PBt: Lead (Pb+2) ABC transporter | H2O [cytosol] + ATP [cytosol] + Lead [cytosol] -> H+ [cytosol] + phosphate [cytosol] + ADP [cytosol] + Lead [extracellular space] | several | - | g.25575.CDS.5982 or g.25575.CDS.277 or g.25575.CDS.683 or g.25575.CDS.442 or g.25575.CDS.4807 | -
PHEt2r: L-phenylalanine reversible transport via proton symport | H+ [extracellular space] + L-phenylalanine [extracellular space] <-> H+ [cytosol] + L-phenylalanine [cytosol] | several | - | g.25575.CDS.5531 and unknown gene | -
PIabc: phosphate transport via ABC system | H2O [cytosol] + ATP [cytosol] + phosphate [extracellular space] -> H+ [cytosol] + 2 phosphate [cytosol] + ADP [cytosol] | several | 3.6.3.27 | g.25575.CDS.3629 and g.25575.CDS.3285 and g.25575.CDS.3700 and g.25575.CDS.3748 | -
PIt6b | H+ [extracellular space] + phosphate [extracellular space] <-> H+ [cytosol] + phosphate [cytosol] | several | - | g.25575.CDS.5551 or g.25575.CDS.5666 | -
PPIt2e: Diphosphate export via proton symport | H+ [cytosol] + Diphosphate [cytosol] -> H+ [extracellular space] + Diphosphate [extracellular space] | several | - | g.25575.CDS.5666 or g.25575.CDS.5551 | -
PROabc: L-proline transport via ABC system | H2O [cytosol] + ATP [cytosol] + L-proline [extracellular space] -> H+ [cytosol] + phosphate [cytosol] + ADP [cytosol] + L-proline [cytosol] | several | - | g.25575.CDS.3081 or g.25575.CDS.5081 | -
PROt2r: L-proline reversible transport via proton symport | H+ [extracellular space] + L-proline [extracellular space] <-> H+ [cytosol] + L-proline [cytosol] | several | - | - | -
PTRCabc: Putrescine-ABC transport | H2O [cytosol] + ATP [cytosol] + Putrescine [extracellular space] -> H+ [cytosol] + phosphate [cytosol] + ADP [cytosol] + Putrescine [cytosol] | several | 3.6.3.31 | g.25575.CDS.2944 and unknown gene and g.25575.CDS.2306 and g.25575.CDS.3889 and g.25575.CDS.3814 and g.25575.CDS.3520 and g.25575.CDS.2753 | -
PYDAMabc: Pyridoxamine transport via ECF transporter | H2O [cytosol] + ATP [cytosol] + Pyridoxamine [extracellular space] -> H+ [cytosol] + phosphate [cytosol] + ADP [cytosol] + Pyridoxamine [cytosol] | several | - | - | -
PYDXNabc: Pyridoxine transport via ECF transporter | H2O [cytosol] + ATP [cytosol] + Pyridoxine [extracellular space] -> H+ [cytosol] + phosphate [cytosol] + ADP [cytosol] + Pyridoxine [cytosol] | several | - | - | -
PYDXabc: Pyridoxal transport via ECF transporter | H2O [cytosol] + ATP [cytosol] + Pyridoxal [extracellular space] -> H+ [cytosol] + phosphate [cytosol] + ADP [cytosol] + Pyridoxal [cytosol] | several | - | - | -
SALCpts: salicin transport via PEP:Pyr PTS | Phosphoenolpyruvate [cytosol] + Salicin [extracellular space] -> pyruvate [cytosol] + Salicin 6-phosphate [cytosol] | several | - | unknown gene and g.25575.CDS.2534 and g.25575.CDS.2200 and unknown genes | -
SBTpts: D sorbitol transport via PEPPyr PTS | Phosphoenolpyruvate [cytosol] + D-glucitol [extracellular space] -> pyruvate [cytosol] + D-Sorbitol 6-phosphate [cytosol] | several | - | g.25575.CDS.2200 and g.25575.CDS.2534 and unknown genes | -
SERt2r: L-serine reversible transport via proton symport | H+ [extracellular space] + L-serine [extracellular space] <-> H+ [cytosol] + L-serine [cytosol] | several | - | g.25575.CDS.516 | -
SO4t2: sulfate transport in via proton symport | H+ [extracellular space] + sulfate [extracellular space] <-> H+ [cytosol] + sulfate [cytosol] | several | - | g.25575.CDS.2052 or g.25575.CDS.3664 | -
SPMDabc: spermidine transport via ABC system | H2O [cytosol] + ATP [cytosol] + Spermidine [extracellular space] -> H+ [cytosol] + phosphate [cytosol] + ADP [cytosol] + Spermidine [cytosol] | several | 3.6.3.31 | g.25575.CDS.2306 and unknown gene and g.25575.CDS.2944 and g.25575.CDS.3889 and g.25575.CDS.3520 and g.25575.CDS.3814 and g.25575.CDS.2753 | -
SRTNt2: Dopamine transport out via proton symport | H+ [cytosol] + serotonin(1+) [cytosol] -> H+ [extracellular space] + serotonin(1+) [extracellular space] | several | - | - | -
SUCCt2r: succinate transport via proton symport | H+ [extracellular space] + Succinate [extracellular space] <-> H+ [cytosol] + Succinate [cytosol] | several | - | - | -
SUCpts: sucrose transport via PEP:Pyr PTS | Phosphoenolpyruvate [cytosol] + Sucrose [extracellular space] -> pyruvate [cytosol] + Sucrose 6-phosphate [cytosol] | several | - | unknown genes and g.25575.CDS.2534 and g.25575.CDS.2200 | -
SULFACabc: sulfoacetate transport via ABC system | H2O [cytosol] + ATP [cytosol] + sulfoacetate [extracellular space] -> H+ [cytosol] + phosphate [cytosol] + ADP [cytosol] + sulfoacetate [cytosol] | several | - | (g.25575.CDS.5299 or g.25575.CDS.4890 or g.25575.CDS.3357) and g.25575.CDS.4605 and (g.25575.CDS.5169 or g.25575.CDS.4229) | -
SULabc: sulfate transport via ABC system | H2O [cytosol] + ATP [cytosol] + sulfate [extracellular space] -> H+ [cytosol] + phosphate [cytosol] + ADP [cytosol] + sulfate [cytosol] | several | 3.6.3.25 | g.25575.CDS.2360 or (g.25575.CDS.598 and (g.25575.CDS.151 or g.25575.CDS.4826 or g.25575.CDS.4701) and g.25575.CDS.3548 and g.25575.CDS.255) | -
TAURabc: taurine transport via ABC system | H2O [cytosol] + ATP [cytosol] + Taurine [extracellular space] -> H+ [cytosol] + phosphate [cytosol] + ADP [cytosol] + Taurine [cytosol] | several | 3.6.3.36 | ((g.25575.CDS.5299 or g.25575.CDS.4890 or g.25575.CDS.3357) and g.25575.CDS.4605 and (g.25575.CDS.5169 or g.25575.CDS.4229)) or g.25575.CDS.3101 or g.25575.CDS.1641 or g.25575.CDS.3222 | -
THMabc: thiamine transport via ABC system | H2O [cytosol] + ATP [cytosol] + Thiamin [extracellular space] -> H+ [cytosol] + phosphate [cytosol] + ADP [cytosol] + Thiamin [cytosol] | several | - | unknown genes and g.25575.CDS.4995) or (unknown gene and g.25575.CDS.4585 and g.25575.CDS.4447) | -
THMt3: Thiamine transport in via proton  antiport | H+ [cytosol] + Thiamin [extracellular space] <-> H+ [extracellular space] + Thiamin [cytosol] | several | - | g.25575.CDS.3221 or g.25575.CDS.2086 or g.25575.CDS.77 | -
THRt2r: L-threonine reversible transport via proton symport | H+ [extracellular space] + L-threonine [extracellular space] <-> H+ [cytosol] + L-threonine [cytosol] | several | - | - | -
TREpts: trehalose transport via PEP:Pyr PTS | Phosphoenolpyruvate [cytosol] + Trehalose [extracellular space] -> pyruvate [cytosol] + alpha,alpha-Trehalose 6-phosphate [cytosol] | several | 2.7.1.69 | g.25575.CDS.2534 and unknown gene and g.25575.CDS.2200 and unknown gene | -
TRPt2r: L-tryptophan reversible transport via proton symport | H+ [extracellular space] + L-tryptophan [extracellular space] <-> H+ [cytosol] + L-tryptophan [cytosol] | several | - | g.25575.CDS.5531 | -
TRYPTAt2: Tryptamine transport out via proton symport | H+ [cytosol] + tryptaminium [cytosol] -> H+ [extracellular space] + tryptaminium [extracellular space] | several | - | - | -
TSULabc: thiosulfate transport via ABC system | H2O [cytosol] + ATP [cytosol] + thiosulfate(2-) [extracellular space] -> H+ [cytosol] + phosphate [cytosol] + ADP [cytosol] + thiosulfate(2-) [cytosol] | several | 3.6.3.25 | g.25575.CDS.3548 or (g.25575.CDS.4826 or g.25575.CDS.151 or g.25575.CDS.4701) | -
TYMt2r: Tyramine transport in via proton symport reversible | H+ [extracellular space] + tyraminium [extracellular space] <-> H+ [cytosol] + tyraminium [cytosol] | several | - | - | -
TYRt2r: L-tyrosine reversible transport via proton symport | H+ [extracellular space] + L-tyrosine [extracellular space] <-> H+ [cytosol] + L-tyrosine [cytosol] | several | - | g.25575.CDS.5531 | -
URAt2r: uracil transport in via proton symport reversible | H+ [extracellular space] + uracil [extracellular space] <-> H+ [cytosol] + uracil [cytosol] | several | - | (g.25575.CDS.3221 or g.25575.CDS.2086 or g.25575.CDS.77) or g.25575.CDS.1993 | -
UREAt: Urea transport via facilitate diffusion | Urea [extracellular space] <-> Urea [cytosol] | several | - | g.25575.CDS.4090 | -
VALabc: L-valine transport via ABC system | H2O [cytosol] + ATP [cytosol] + L-valine [extracellular space] -> H+ [cytosol] + phosphate [cytosol] + ADP [cytosol] + L-valine [cytosol] | several | - | g.25575.CDS.5528 or g.25575.CDS.5021 or g.25575.CDS.5288 or g.25575.CDS.5647 or g.25575.CDS.5391 | -
VALt2r: L-valine reversible transport via proton symport | H+ [extracellular space] + L-valine [extracellular space] <-> H+ [cytosol] + L-valine [cytosol] | several | - | g.25575.CDS.4972 | -
r2137: Major Facilitator(MFS) TCDB:2.A.1.14.6 | Chloride [extracellular space] <-> Chloride [cytosol] | several | - | g.25575.CDS.1124 | -
Cuabc: Copper transport via ABC system | H2O [cytosol] + ATP [cytosol] + Cu2+ [extracellular space] -> H+ [cytosol] + phosphate [cytosol] + ADP [cytosol] + Cu2+ [cytosol] | several | 3.6.3.4 | g.25575.CDS.683 or g.25575.CDS.277 or g.25575.CDS.5982 or g.25575.CDS.442 or g.25575.CDS.4807 | -
Cut1: Copper export via ATPase | H2O [cytosol] + ATP [cytosol] + Cu2+ [cytosol] -> H+ [cytosol] + phosphate [cytosol] + ADP [cytosol] + Cu2+ [extracellular space] | several | 3.6.3, 3.6.3.4 | g.25575.CDS.442 or g.25575.CDS.4807 or g.25575.CDS.683 or g.25575.CDS.277 or g.25575.CDS.5982 | -
MG2abc: magnesium transport via ABC system | H2O [cytosol] + ATP [cytosol] + magnesium [extracellular space] -> H+ [cytosol] + phosphate [cytosol] + ADP [cytosol] + magnesium [cytosol] | several | 3.6.3.2 | unknown gene | -
MGt5: magnesium transport in/out via permease (no H+) | magnesium [cytosol] <-> magnesium [extracellular space] | several | - | g.25575.CDS.4077 or g.25575.CDS.1623 | -
PPAt2: propionate transporter, irreversible | propionate [cytosol] -> propionate [extracellular space] | several | - | - | -
PPAt2i: propionate transport in via proton symport irreversible | H+ [extracellular space] + propionate [extracellular space] -> H+ [cytosol] + propionate [cytosol] | several | - | - | -